A KEGG organism pathway
Organism: Corynebacterium pseudotuberculosis P54B96 (Prokaryotes > Bacteria > Actinomycetota > Corynebacterium)
Projected from a reference pathway through KEGG orthologs, so not all of it need apply to this organism.

Reactions
  Phosphatidate => CDP-diacylglycerol. CTP + Phosphatidate <=> Diphosphate + CDP-diacylglycerol (R01799, EC 2.7.7.41). Catalysed by phosphatidate cytidylyltransferase: cdsA (CpP54B96_1328).
  sn-Glycero-3-phosphocholine => sn-Glycerol 3-phosphate + Choline. sn-Glycero-3-phosphocholine + H2O <=> Choline + sn-Glycerol 3-phosphate (R01030, EC 3.1.4.46). Catalysed by glycerophosphoryl diester phosphodiesterase: glpQ (CpP54B96_1996), glpQ (CpP54B96_2019).
  sn-Glycerol 3-phosphate <=> Glycerone phosphate. sn-Glycerol 3-phosphate + NAD+ <=> Glycerone phosphate + NADH + H+ (R00842, EC 1.1.1.94). Catalysed by glycerol-3-phosphate dehydrogenase (NAD(P)+): gpsA (CpP54B96_0925).
  1-Acyl-sn-glycerol 3-phosphate => Phosphatidate. Phosphatidate + CoA <=> 1-Acyl-sn-glycerol 3-phosphate + Acyl-CoA (R02241, EC 2.3.1.51). Catalysed by 1-acyl-sn-glycerol-3-phosphate acyltransferase: plsC (CpP54B96_1437).
  sn-Glycerol 3-phosphate <=> Glycerone phosphate. sn-Glycerol 3-phosphate + NADP+ <=> Glycerone phosphate + NADPH + H+ (R00844, EC 1.1.1.94). Catalysed by glycerol-3-phosphate dehydrogenase (NAD(P)+): gpsA.
  sn-Glycerol 3-phosphate <=> Glycerone phosphate. sn-Glycerol 3-phosphate + FAD <=> Glycerone phosphate + FADH2 (R00848, EC 1.1.5.3). Catalysed by glycerol-3-phosphate dehydrogenase: glpD (CpP54B96_1897).
  sn-Glycero-3-phosphoethanolamine => Ethanolamine + sn-Glycerol 3-phosphate. sn-Glycero-3-phosphoethanolamine + H2O <=> Ethanolamine + sn-Glycerol 3-phosphate (R01470, EC 3.1.4.46). Catalysed by glycerophosphoryl diester phosphodiesterase: glpQ.
  CDP-diacylglycerol => Phosphatidylglycerophosphate. CDP-diacylglycerol + sn-Glycerol 3-phosphate <=> CMP + Phosphatidylglycerophosphate (R01801, EC 2.7.8.5). Catalysed by CDP-diacylglycerol---glycerol-3-phosphate 3-phosphatidyltransferase: pgsA1 (CpP54B96_1280).
  Phosphatidylglycerol => Cardiolipin. 2 Phosphatidylglycerol <=> Cardiolipin + Glycerol (R07390, EC 2.7.8.-). Catalysed by cardiolipin synthase A/B: cls (CpP54B96_1855).

Compounds on the reference map, across all species
Acyl-CoA; L-Serine; Acetaldehyde; sn-Glycerol 3-phosphate; Glycerone phosphate; Choline; Phosphatidylcholine; Ethanolamine; CDP-diacylglycerol; CDP-choline; Phosphatidylglycerol; Ethanolamine phosphate; Phosphatidylethanolamine; Phosphatidate; CDP-glycerol; CDP-ethanolamine; Choline phosphate; sn-Glycerol 1-phosphate; 1,2-Diacyl-sn-glycerol; sn-Glycero-3-phosphocholine; 1-Acyl-sn-glycerol 3-phosphate; 1-Phosphatidyl-D-myo-inositol; N-Methylethanolamine phosphate; sn-Glycero-3-phosphoethanolamine; Phosphatidyl-N-methylethanolamine; Acetylcholine; Phosphatidylserine; Acylglycerone phosphate; 1-Acylglycerophosphoinositol; L-Serine-phosphoethanolamine; Phosphatidylglycerophosphate; 2-Acyl-sn-glycerol 3-phosphate; 1-Acyl-sn-glycero-3-phosphocholine; 2-Acyl-sn-glycero-3-phosphocholine; Phosphatidyl-N-dimethylethanolamine; 1-Acyl-sn-glycero-3-phosphoethanolamine; 3-(O-Geranylgeranyl)-sn-glycerol 1-phosphate; 2,3-Bis-(O-geranylgeranyl)-sn-glycerol 1-phosphate; 2-Acyl-sn-glycero-3-phosphoethanolamine; 2-Acyl-sn-glycero-3-phosphoserine; Aminoacyl-phosphatidylglycerol; Cardiolipin; Triethanolamine; Diethanolamine; Phosphodimethylethanolamine; CDP-2,3-bis-(O-geranylgeranyl)-sn-glycerol; 1-Acyl-sn-glycero-3-phosphoserine; 1-Acyl-sn-glycero-3-phosphoglycerol; Monolysocardiolipin; Diacylglycerylhomoserine; Diacylglyceryl-N,N,N-trimethylhomoserine; 2,3-Bis-(O-geranylgeranyl)-sn-glycero-1-phospho-L-serine; 2,3-Bis-(O-phytanyl)-sn-glycerol 1-phosphate; Heptaprenylglyceryl phosphate; Heptaprenylglycerol; Diacetylheptaprenylglycerol

The pathway described above: Glycerophospholipid metabolism - Corynebacterium pseudotuberculosis P54B96
KEGG pathway cpp00564
Class: Metabolism > Lipid metabolism

Related pathways
  Glycolysis / Gluconeogenesis; Glycine, serine and threonine metabolism; Glycerolipid metabolism; Inositol phosphate metabolism; Pyruvate metabolism
